SRR9220011.asm1 (Gibbons-Lab/2021_microbiome_course_data): Anaplerotic Reactions
Organism: an organism or community that the file does not name
8 reactions and 11 genes.
The model file names no subsystems; reactions are grouped by the subsystem or pathway that their identifiers have in BiGG, VMH, KEGG or MetaCyc, so a group may be only a fragment of its pathway.

- Isocitrate → Glyoxylate + Succinate in the cytosol. Isocitrate lyase (EC 4.1.3.1), encoded by k141_78_13.
- Acetyl-CoA + Glyoxylate + H2O → CoA + H+ + L-Malate in the cytosol. Malate synthase (EC 2.3.3.9), encoded by k141_29_7 or k141_78_14.
- L-Malate + NAD+ → CO2 + NADH + Pyruvate in the cytosol. Malic enzyme (NAD) (EC 1.1.1.38, 1.1.1.39), encoded by k141_218_4 or k141_230_11.
- L-Malate + NADP+ → CO2 + NADPH + Pyruvate in the cytosol. Malic enzyme (NADP) (EC 1.1.1.40), encoded by k141_218_4 or k141_230_11.
- H2O + Diphosphate → H+ + 2 Phosphate in the cytosol. Inorganic diphosphatase (EC 3.6.1.1), encoded by k141_143_90 or k141_218_45 or k141_223_25 or k141_263_95.
- H2O + Inorganic triphosphate → H+ + Phosphate + Diphosphate in the cytosol. Inorganic triphosphatase (EC 3.6.1.25), encoded by k141_143_90 or k141_218_45.
- CO2 + H2O + Phosphoenolpyruvate → H+ + Oxaloacetate + Phosphate in the cytosol. Phosphoenolpyruvate carboxylase (EC 4.1.1.31), encoded by k141_3_61.
- ATP + Oxaloacetate → ADP + CO2 + Phosphoenolpyruvate in the cytosol. Phosphoenolpyruvate carboxykinase (EC 4.1.1.49), encoded by k141_173_60.